# Microbial metabolism in diverse environments - Amycolatopsis mongoliensis (part 1 of 3)
KEGG pathway amog01120
Organism: Amycolatopsis mongoliensis (Prokaryotes > Bacteria > Actinomycetota > Amycolatopsis)
The steps and any description are KEGG's general ones. This genome's genes are matched to them by orthology.
Class: Pathway map

Pentose phosphate pathway (Pentose phosphate cycle) (module M00004, complete in this genome)
(1) beta-D-Glucose 6-phosphate <=> D-Glucono-1,5-lactone 6-phosphate. beta-D-Glucose 6-phosphate + NADP+ <=> D-Glucono-1,5-lactone 6-phosphate + NADPH + H+ (R02736, EC 1.1.1.363, 1.1.1.49). Catalysed by glucose-6-phosphate 1-dehydrogenase: zwf (QRX60_27940). Alternatively: beta-D-Glucose 6-phosphate + NAD+ <=> D-Glucono-1,5-lactone 6-phosphate + NADH + H+ (R10907, EC 1.1.1.363). Catalysed by glucose-6-phosphate 1-dehydrogenase: zwf.
(2) D-Glucono-1,5-lactone 6-phosphate <=> 6-Phospho-D-gluconate. D-Glucono-1,5-lactone 6-phosphate + H2O <=> 6-Phospho-D-gluconate (R02035, EC 3.1.1.31). Catalysed by 6-phosphogluconolactonase: pgl (QRX60_27930); 6-phosphogluconolactonase: QRX60_13130, QRX60_47160.
(3) 6-Phospho-D-gluconate <=> D-Ribulose 5-phosphate. 6-Phospho-D-gluconate + NADP+ <=> D-Ribulose 5-phosphate + CO2 + NADPH + H+ (R01528, EC 1.1.1.44). Catalysed by 6-phosphogluconate dehydrogenase: gndA (QRX60_09290), gnd (QRX60_11520). Alternatively: 6-Phospho-D-gluconate + NAD+ <=> D-Ribulose 5-phosphate + CO2 + NADH + H+ (R10221, EC 1.1.1.343). Catalysed by 6-phosphogluconate dehydrogenase: gndA, gnd.
(4) D-Ribulose 5-phosphate <=> D-Xylulose 5-phosphate (R01529, EC 5.1.3.1). Catalysed by ribulose-phosphate 3-epimerase: rpe (QRX60_27755).
(5) From the product of step 3: D-Ribulose 5-phosphate <=> D-Ribose 5-phosphate. D-Ribose 5-phosphate <=> D-Ribulose 5-phosphate (R01056, EC 5.3.1.6). Catalysed by ribose 5-phosphate isomerase B: QRX60_50805.
(6) D-Ribose 5-phosphate + D-Xylulose 5-phosphate <=> Sedoheptulose 7-phosphate + D-Glyceraldehyde 3-phosphate. Sedoheptulose 7-phosphate + D-Glyceraldehyde 3-phosphate <=> D-Ribose 5-phosphate + D-Xylulose 5-phosphate (R01641, EC 2.2.1.1). Catalysed by transketolase: QRX60_25055, tkt (QRX60_27955).
(7) Sedoheptulose 7-phosphate + D-Glyceraldehyde 3-phosphate <=> D-Erythrose 4-phosphate + D-Fructose 6-phosphate (R08575, EC 2.2.1.2). Catalysed by transaldolase: tal (QRX60_27950).
(8) D-Erythrose 4-phosphate + D-Xylulose 5-phosphate <=> D-Fructose 6-phosphate + D-Glyceraldehyde 3-phosphate. D-Fructose 6-phosphate + D-Glyceraldehyde 3-phosphate <=> D-Erythrose 4-phosphate + D-Xylulose 5-phosphate (R01067, EC 2.2.1.1). Catalysed by transketolase: QRX60_25055, tkt.
(9) D-Fructose 6-phosphate <=> alpha-D-Glucose 6-phosphate. alpha-D-Glucose 6-phosphate <=> D-Fructose 6-phosphate (R13199, EC 5.3.1.9). Catalysed by glucose-6-phosphate isomerase: QRX60_27945.
(10) alpha-D-Glucose 6-phosphate <=> beta-D-Glucose 6-phosphate (R02739, EC 5.3.1.9). Catalysed by glucose-6-phosphate isomerase: QRX60_27945.

Trans-cinnamate degradation, trans-cinnamate => acetyl-CoA (module M00545, complete in this genome)
(1) trans-Cinnamate <=> cis-3-(3-Carboxyethenyl)-3,5-cyclohexadiene-1,2-diol. trans-Cinnamate + Oxygen + NADH + H+ <=> cis-3-(3-Carboxyethenyl)-3,5-cyclohexadiene-1,2-diol + NAD+ (R06783, EC 1.14.12.19). Catalysed by 3-phenylpropionate/trans-cinnamate dioxygenase ferredoxin reductase component: QRX60_01565, QRX60_09300, QRX60_36045; 3-phenylpropionate/trans-cinnamate dioxygenase ferredoxin component: QRX60_19475, QRX60_21850.
(2) cis-3-(3-Carboxyethenyl)-3,5-cyclohexadiene-1,2-diol <=> trans-2,3-Dihydroxycinnamate. Reaction R06785. No gene is listed for this step.
(3) From the substrate of step 1: trans-Cinnamate => trans-3-Hydroxycinnamate. Reaction R06781. No gene is listed for this step.
(4) trans-3-Hydroxycinnamate <=> trans-2,3-Dihydroxycinnamate. trans-3-Hydroxycinnamate + Oxygen + NADH + H+ <=> trans-2,3-Dihydroxycinnamate + H2O + NAD+ (R06787, EC 1.14.13.127). Catalysed by 3-(3-hydroxy-phenyl)propionate hydroxylase: QRX60_40485, QRX60_44840, QRX60_44990.
(5) trans-2,3-Dihydroxycinnamate <=> 2-Hydroxy-6-ketononatrienedioate. trans-2,3-Dihydroxycinnamate + Oxygen <=> 2-Hydroxy-6-ketononatrienedioate (R06788, EC 1.13.11.16). Catalysed by 2,3-dihydroxyphenylpropionate 1,2-dioxygenase: QRX60_28945.
(6) 2-Hydroxy-6-ketononatrienedioate <=> 2-Hydroxy-2,4-pentadienoate. 2-Hydroxy-6-ketononatrienedioate + H2O <=> 2-Hydroxy-2,4-pentadienoate + Fumarate (R06789, EC 3.7.1.14). Catalysed by 2-hydroxy-6-oxonona-2,4-dienedioate hydrolase: QRX60_28980, QRX60_32850, QRX60_49295.
(7) 2-Hydroxy-2,4-pentadienoate <=> 4-Hydroxy-2-oxopentanoate. 2-Hydroxy-2,4-pentadienoate + H2O <=> 4-Hydroxy-2-oxopentanoate (R02601, EC 4.2.1.80). Catalysed by 2-keto-4-pentenoate hydratase: QRX60_15525, QRX60_29030.
(8) 4-Hydroxy-2-oxopentanoate <=> Acetaldehyde. Acetaldehyde + Pyruvate <=> 4-Hydroxy-2-oxopentanoate (R00750, EC 4.1.3.39). Catalysed by 4-hydroxy 2-oxovalerate aldolase: dmpG (QRX60_29040), dmpG (QRX60_35165), QRX60_43770.
(9) Acetaldehyde <=> Acetyl-CoA. Acetaldehyde + CoA + NAD+ <=> Acetyl-CoA + NADH + H+ (R00228, EC 1.2.1.10). Catalysed by acetaldehyde dehydrogenase: QRX60_29035, QRX60_35160.

Ectoine biosynthesis, aspartate => ectoine (module M00033, complete in this genome)
(1) L-Aspartate <=> 4-Phospho-L-aspartate. ATP + L-Aspartate <=> ADP + 4-Phospho-L-aspartate (R00480, EC 2.7.2.4). Catalysed by aspartate kinase: QRX60_14125, QRX60_43580.
(2) 4-Phospho-L-aspartate <=> L-Aspartate 4-semialdehyde. L-Aspartate 4-semialdehyde + Orthophosphate + NADP+ <=> 4-Phospho-L-aspartate + NADPH + H+ (R02291, EC 1.2.1.11). Catalysed by aspartate-semialdehyde dehydrogenase: QRX60_14130.
(3) L-Aspartate 4-semialdehyde <=> L-2,4-Diaminobutanoate. L-Glutamate + L-Aspartate 4-semialdehyde <=> 2-Oxoglutarate + L-2,4-Diaminobutanoate (R06977, EC 2.6.1.76). Catalysed by diaminobutyrate-2-oxoglutarate transaminase: ectB (QRX60_15685), QRX60_43570.
(4) L-2,4-Diaminobutanoate <=> N(gamma)-Acetyldiaminobutyrate. L-2,4-Diaminobutanoate + Acetyl-CoA <=> N(gamma)-Acetyldiaminobutyrate + CoA (R06978, EC 2.3.1.178). Catalysed by L-2,4-diaminobutyric acid acetyltransferase: ectA (QRX60_15680).
(5) N(gamma)-Acetyldiaminobutyrate <=> Ectoine. N(gamma)-Acetyldiaminobutyrate <=> H2O + Ectoine (R06979, EC 4.2.1.108). Catalysed by L-ectoine synthase: QRX60_15690.

Entner-Doudoroff pathway, glucose-6P => glyceraldehyde-3P + pyruvate (module M00008, complete in this genome)
(1) beta-D-Glucose 6-phosphate <=> D-Glucono-1,5-lactone 6-phosphate. Reaction R02736 (zwf), as in step 1 of module M00004.
(2) D-Glucono-1,5-lactone 6-phosphate <=> 6-Phospho-D-gluconate. Reaction R02035 (pgl, QRX60_13130, QRX60_47160), as in step 2 of module M00004.
(3) 6-Phospho-D-gluconate <=> 2-Dehydro-3-deoxy-6-phospho-D-gluconate. 6-Phospho-D-gluconate <=> 2-Dehydro-3-deoxy-6-phospho-D-gluconate + H2O (R02036, EC 4.2.1.12). Catalysed by phosphogluconate dehydratase: edd (QRX60_25455).
(4) 2-Dehydro-3-deoxy-6-phospho-D-gluconate <=> D-Glyceraldehyde 3-phosphate + Pyruvate (R05605, EC 4.1.2.14). Catalysed by 2-dehydro-3-deoxyphosphogluconate aldolase / (4S)-4-hydroxy-2-oxoglutarate aldolase: QRX60_13135, QRX60_20870, eda (QRX60_25450), QRX60_43790.

Assimilatory sulfate reduction, sulfate => H2S (module M00176, complete in this genome)
(1) Sulfate <=> Adenylyl sulfate. ATP + Sulfate <=> Diphosphate + Adenylyl sulfate (R00529, EC 2.7.7.4). Catalysed by bifunctional enzyme CysN/CysC: cysC (QRX60_28110); sulfate adenylyltransferase subunit 1: QRX60_50005; sulfate adenylyltransferase subunit 2: cysD (QRX60_28115), cysD (QRX60_50000).
(2) Adenylyl sulfate <=> 3'-Phosphoadenylyl sulfate. ATP + Adenylyl sulfate <=> ADP + 3'-Phosphoadenylyl sulfate (R00509, EC 2.7.1.25). Catalysed by bifunctional enzyme CysN/CysC: cysC.
(3) 3'-Phosphoadenylyl sulfate <=> Sulfite. Thioredoxin + 3'-Phosphoadenylyl sulfate <=> Thioredoxin disulfide + Sulfite + Adenosine 3',5'-bisphosphate (R02021, EC 1.8.4.8). Catalysed by phosphoadenosine phosphosulfate reductase: QRX60_49995.
(4) Sulfite <=> Hydrogen sulfide. Hydrogen sulfide + 6 Oxidized ferredoxin + 3 H2O <=> Sulfite + 6 Reduced ferredoxin + 6 H+ (R00859, EC 1.8.7.1). Catalysed by sulfite reductase (ferredoxin): QRX60_49985.

Dissimilatory nitrate reduction, nitrate => ammonia (module M00530, complete in this genome)
(1) Nitrate <=> Nitrite. Nitrite + Acceptor + H2O <=> Nitrate + Reduced acceptor (R00798, EC 1.7.99.-). Catalysed by assimilatory nitrate reductase electron transfer subunit: QRX60_05700; nitrate reductase / nitrite oxidoreductase, alpha subunit: QRX60_03615, QRX60_28695; nitrate reductase / nitrite oxidoreductase, beta subunit: narH (QRX60_03610), narH (QRX60_28700); assimilatory nitrate reductase catalytic subunit: QRX60_05705; nitrate reductase gamma subunit: narI (QRX60_03600), narI (QRX60_28710). Alternatively: Nitrate + Hydroquinone <=> Nitrite + Quinone + H2O (R09497, EC 1.7.5.1). Catalysed by nitrate reductase / nitrite oxidoreductase, alpha subunit: QRX60_03615, QRX60_28695; nitrate reductase / nitrite oxidoreductase, beta subunit: narH; nitrate reductase gamma subunit: narI.
(2) Nitrite <=> Ammonia. Ammonia + 3 NAD+ + 2 H2O <=> Nitrite + 3 NADH + 3 H+ (R00787, EC 1.7.1.15). Catalysed by nitrite reductase (NADH) large subunit: nirB (QRX60_05690); nitrite reductase (NADH) small subunit: nirD (QRX60_05685).

Reductive citrate cycle (Arnon-Buchanan cycle) (module M00173, partly present)
(1) Acetyl-CoA <=> Pyruvate. 2 Reduced ferredoxin + Acetyl-CoA + CO2 + 2 H+ <=> 2 Oxidized ferredoxin + Pyruvate + CoA (R01196, EC 1.2.7.1, 1.2.7.11). Catalysed by pyruvate ferredoxin oxidoreductase alpha subunit: QRX60_41515; pyruvate ferredoxin oxidoreductase beta subunit: QRX60_41510; pyruvate ferredoxin oxidoreductase gamma subunit: QRX60_41520; 2-oxoglutarate/2-oxoacid ferredoxin oxidoreductase subunit alpha: QRX60_08535; 2-oxoglutarate/2-oxoacid ferredoxin oxidoreductase subunit beta: QRX60_08540.
(2) Pyruvate <=> Phosphoenolpyruvate. ATP + Pyruvate + H2O <=> AMP + Phosphoenolpyruvate + Orthophosphate (R00199, EC 2.7.9.2). Catalysed by pyruvate, water dikinase: ppsA (QRX60_41255). Alternatively: ATP + Pyruvate + Orthophosphate <=> AMP + Phosphoenolpyruvate + Diphosphate (R00206, EC 2.7.9.1). Catalysed by pyruvate, orthophosphate dikinase: QRX60_23485, ppdK (QRX60_43025).
(3) Phosphoenolpyruvate <=> Oxaloacetate. Reaction R00345. No gene is listed for this step.
Alternative to steps 2-3: Pyruvate <=> Oxaloacetate. ATP + Pyruvate + HCO3- <=> ADP + Orthophosphate + Oxaloacetate (R00344, EC 6.4.1.1). Catalysed by pyruvate carboxylase: QRX60_01890.
(4) Oxaloacetate <=> (S)-Malate. (S)-Malate + NAD+ <=> Oxaloacetate + NADH + H+ (R00342, EC 1.1.1.37). Catalysed by malate dehydrogenase: QRX60_37740.
(5) (S)-Malate <=> Fumarate. (S)-Malate <=> Fumarate + H2O (R01082, EC 4.2.1.2). Catalysed by fumarate hydratase, class I: QRX60_26615; fumarate hydratase, class II: QRX60_19130.
(6) Fumarate <=> Succinate. Quinone + Succinate <=> Hydroquinone + Fumarate (R02164, EC 1.3.5.1). Catalysed by succinate dehydrogenase flavoprotein subunit: sdhA (QRX60_07065), QRX60_25470, QRX60_42350; succinate dehydrogenase iron-sulfur subunit: QRX60_07070, QRX60_25475, QRX60_42345; succinate dehydrogenase cytochrome b subunit: sdhC (QRX60_07055), QRX60_42355; succinate dehydrogenase membrane anchor subunit: QRX60_07060.
(7) Succinate <=> Succinyl-CoA. ATP + Succinate + CoA <=> ADP + Orthophosphate + Succinyl-CoA (R00405, EC 6.2.1.5). Catalysed by succinyl-CoA synthetase alpha subunit: sucD (QRX60_07345), sucD (QRX60_37190); succinyl-CoA synthetase beta subunit: sucC (QRX60_07350), sucC (QRX60_37195).
(8) Succinyl-CoA <=> 2-Oxoglutarate. 2 Reduced ferredoxin + Succinyl-CoA + CO2 + 2 H+ <=> 2 Oxidized ferredoxin + 2-Oxoglutarate + CoA (R01197, EC 1.2.7.11, 1.2.7.3). Catalysed by 2-oxoglutarate/2-oxoacid ferredoxin oxidoreductase subunit alpha: QRX60_08535; 2-oxoglutarate/2-oxoacid ferredoxin oxidoreductase subunit beta: QRX60_08540.
(9) 2-Oxoglutarate <=> Isocitrate. Isocitrate + NADP+ <=> 2-Oxoglutarate + CO2 + NADPH + H+ (R00267, EC 1.1.1.42). Catalysed by isocitrate dehydrogenase: QRX60_07170.
(10) Isocitrate <=> cis-Aconitate. Isocitrate <=> cis-Aconitate + H2O (R01900, EC 4.2.1.3). Catalysed by aconitate hydratase A / 2-methylisocitrate dehydratase: QRX60_38780.
(11) cis-Aconitate <=> Citrate. Citrate <=> cis-Aconitate + H2O (R01325, EC 4.2.1.3). Catalysed by aconitate hydratase A / 2-methylisocitrate dehydratase: QRX60_38780.
(12) Citrate <=> (3S)-Citryl-CoA. Reaction R01322. No gene is listed for this step.
(13) (3S)-Citryl-CoA <=> Oxaloacetate + Acetyl-CoA. Reaction R00354. No gene is listed for this step.

Reductive pentose phosphate cycle (Calvin cycle) (module M00165, partly present)
(1) CO2 + D-Ribulose 1,5-bisphosphate <=> 3-Phospho-D-glycerate. Reaction R00024. No gene is listed for this step.
(2) 3-Phospho-D-glycerate <=> 3-Phospho-D-glyceroyl phosphate. ATP + 3-Phospho-D-glycerate <=> ADP + 3-Phospho-D-glyceroyl phosphate (R01512, EC 2.7.2.3). Catalysed by phosphoglycerate kinase: QRX60_27895.
(3) 3-Phospho-D-glyceroyl phosphate <=> D-Glyceraldehyde 3-phosphate. D-Glyceraldehyde 3-phosphate + Orthophosphate + NAD+ <=> 3-Phospho-D-glyceroyl phosphate + NADH + H+ (R01061, EC 1.2.1.12). Catalysed by glyceraldehyde 3-phosphate dehydrogenase (phosphorylating): gap (QRX60_27890), gap (QRX60_41170).
(4) D-Glyceraldehyde 3-phosphate <=> Glycerone phosphate (R01015, EC 5.3.1.1). Catalysed by triosephosphate isomerase (TIM): tpiA (QRX60_27900).
(5) D-Glyceraldehyde 3-phosphate + Glycerone phosphate <=> D-Fructose 1,6-bisphosphate. D-Fructose 1,6-bisphosphate <=> Glycerone phosphate + D-Glyceraldehyde 3-phosphate (R01068, EC 4.1.2.13). Catalysed by fructose-bisphosphate aldolase, class II: fbaA (QRX60_12865), QRX60_21215; fructose-bisphosphate aldolase, class I: QRX60_41525.
(6) D-Fructose 1,6-bisphosphate <=> D-Fructose 6-phosphate. D-Fructose 1,6-bisphosphate + H2O <=> D-Fructose 6-phosphate + Orthophosphate (R00762, EC 3.1.3.11). Catalysed by fructose-1,6-bisphosphatase II: glpX (QRX60_19145).
(7) D-Fructose 6-phosphate + D-Glyceraldehyde 3-phosphate <=> D-Erythrose 4-phosphate + D-Xylulose 5-phosphate. Reaction R01067 (QRX60_25055, tkt), as in step 8 of module M00004.
(8) D-Erythrose 4-phosphate + Glycerone phosphate <=> Sedoheptulose 1,7-bisphosphate. Sedoheptulose 1,7-bisphosphate <=> Glycerone phosphate + D-Erythrose 4-phosphate (R01829, EC 4.1.2.13). Catalysed by fructose-bisphosphate aldolase, class II: fbaA, QRX60_21215; fructose-bisphosphate aldolase, class I: QRX60_41525.
(9) From the product of step 7: D-Erythrose 4-phosphate + D-Fructose 6-phosphate <=> Sedoheptulose 7-phosphate + D-Glyceraldehyde 3-phosphate. Reaction R08575 (tal), as in step 7 of module M00004.
(10) From the product of step 8: Sedoheptulose 1,7-bisphosphate <=> Sedoheptulose 7-phosphate. Reaction R01845. No gene is listed for this step.
(11) Sedoheptulose 7-phosphate + D-Glyceraldehyde 3-phosphate <=> D-Ribose 5-phosphate + D-Xylulose 5-phosphate. Reaction R01641 (QRX60_25055, tkt), as in step 6 of module M00004.
(12) D-Ribose 5-phosphate <=> D-Ribulose 5-phosphate. Reaction R01056 (QRX60_50805), as in step 5 of module M00004.
(13) From the product of step 11: D-Xylulose 5-phosphate <=> D-Ribulose 5-phosphate. Reaction R01529 (rpe), as in step 4 of module M00004.
(14) D-Ribulose 5-phosphate <=> D-Ribulose 1,5-bisphosphate. Reaction R01523. No gene is listed for this step.

Methylaspartate cycle (module M00740, partly present)
(1) Oxaloacetate + Acetyl-CoA <=> Citrate. Citrate + CoA <=> Acetyl-CoA + H2O + Oxaloacetate (R00351, EC 2.3.3.1). Catalysed by citrate synthase: QRX60_16440, QRX60_16560, QRX60_38305.
(2) Citrate <=> cis-Aconitate. Reaction R01325 (QRX60_38780), as in step 11 of module M00173.
(3) cis-Aconitate <=> Isocitrate. Reaction R01900 (QRX60_38780), as in step 10 of module M00173.
(4) Isocitrate <=> Oxalosuccinate. Isocitrate + NADP+ <=> Oxalosuccinate + NADPH + H+ (R01899, EC 1.1.1.42). Catalysed by isocitrate dehydrogenase: QRX60_07170.
(5) Oxalosuccinate <=> 2-Oxoglutarate. Oxalosuccinate <=> 2-Oxoglutarate + CO2 (R00268, EC 1.1.1.42). Catalysed by isocitrate dehydrogenase: QRX60_07170.
(6) 2-Oxoglutarate <=> L-Glutamate. L-Glutamate + NADP+ + H2O <=> 2-Oxoglutarate + Ammonia + NADPH + H+ (R00248, EC 1.4.1.13, 1.4.1.3). Catalysed by glutamate dehydrogenase (NAD(P)+): QRX60_04380, QRX60_38840; glutamate synthase (NADPH) large chain: gltB (QRX60_23815), gltB (QRX60_25250); glutamate synthase (NADPH) small chain: QRX60_23810, QRX60_25255.
(7) L-Glutamate <=> L-threo-3-Methylaspartate. L-threo-3-Methylaspartate <=> L-Glutamate (R00262, EC 5.4.99.1). Catalysed by methylaspartate mutase sigma subunit: QRX60_03965; methylaspartate mutase epsilon subunit: QRX60_03960.
(8) L-threo-3-Methylaspartate <=> Mesaconate. Reaction R03696. No gene is listed for this step.
(9) Mesaconate <=> 2-Methylfumaryl-CoA. Reaction R10904. No gene is listed for this step.
(10) 2-Methylfumaryl-CoA <=> L-erythro-3-Methylmalyl-CoA. Reaction R05076. No gene is listed for this step.
(11) L-erythro-3-Methylmalyl-CoA <=> Glyoxylate. Propanoyl-CoA + Glyoxylate <=> L-erythro-3-Methylmalyl-CoA (R00934, EC 4.1.3.24). Catalysed by malyl-CoA/(S)-citramalyl-CoA lyase: QRX60_11095.
(12) Glyoxylate + Acetyl-CoA <=> L-Malyl-CoA. L-Malyl-CoA <=> Acetyl-CoA + Glyoxylate (R00473, EC 4.1.3.24). Catalysed by malyl-CoA/(S)-citramalyl-CoA lyase: QRX60_11095.
(13) L-Malyl-CoA <=> (S)-Malate. Reaction R10612. No gene is listed for this step.
(14) (S)-Malate <=> Oxaloacetate. Reaction R00342 (QRX60_37740), as in step 4 of module M00173.

Catechol meta-cleavage, catechol => acetyl-CoA / 4-methylcatechol => propanoyl-CoA (module M00569, partly present)
(1) Catechol <=> 2-Hydroxymuconate semialdehyde. Catechol + Oxygen <=> 2-Hydroxymuconate semialdehyde (R00816, EC 1.13.11.2). Catalysed by catechol 2,3-dioxygenase: QRX60_28960.
(2) 2-Hydroxymuconate semialdehyde <=> 2-Hydroxymuconate. Reaction R02762. No gene is listed for this step.
(3) 2-Hydroxymuconate <=> gamma-Oxalocrotonate (R03966, EC 5.3.2.6). Catalysed by 4-oxalocrotonate tautomerase: QRX60_14210, QRX60_46390.
(4) gamma-Oxalocrotonate <=> 2-Hydroxy-2,4-pentadienoate. gamma-Oxalocrotonate <=> 2-Hydroxy-2,4-pentadienoate + CO2 (R02602, EC 4.1.1.77). Catalysed by 2-oxo-3-hexenedioate decarboxylase: QRX60_15530.
(5) 2-Hydroxy-2,4-pentadienoate <=> 4-Hydroxy-2-oxopentanoate. Reaction R02601 (QRX60_15525, QRX60_29030), as in step 7 of module M00545.
(6) 4-Hydroxy-2-oxopentanoate <=> Pyruvate + Acetaldehyde. Reaction R00750 (dmpG, QRX60_43770), as in step 8 of module M00545.
(7) Acetaldehyde <=> Acetyl-CoA. Reaction R00228 (QRX60_29035, QRX60_35160), as in step 9 of module M00545.
(8) New starting compound: 4-Methylcatechol <=> 2-Hydroxy-5-methyl-cis,cis-muconic semialdehyde. 4-Methylcatechol + Oxygen <=> 2-Hydroxy-5-methyl-cis,cis-muconic semialdehyde (R05295, EC 1.13.11.2). Catalysed by catechol 2,3-dioxygenase: QRX60_28960.
(9) 2-Hydroxy-5-methyl-cis,cis-muconic semialdehyde <=> 2-Hydroxy-5-methyl-cis,cis-muconate. Reaction R05353. No gene is listed for this step.
(10) 2-Hydroxy-5-methyl-cis,cis-muconate <=> 2-Oxo-5-methyl-cis-muconate (R05389, EC 5.3.2.6). Catalysed by 4-oxalocrotonate tautomerase: QRX60_14210, QRX60_46390.
(11) 2-Oxo-5-methyl-cis-muconate <=> 2-Hydroxy-cis-hex-2,4-dienoate. 2-Oxo-5-methyl-cis-muconate <=> 2-Hydroxy-cis-hex-2,4-dienoate + CO2 (R05374, EC 4.1.1.77). Catalysed by 2-oxo-3-hexenedioate decarboxylase: QRX60_15530.
(12) 2-Hydroxy-cis-hex-2,4-dienoate <=> 4-Hydroxy-2-oxohexanoic acid. Reaction R05864. No gene is listed for this step.
(13) 4-Hydroxy-2-oxohexanoic acid <=> Pyruvate + Propanal. Reaction R05298. No gene is listed for this step.
(14) Propanal <=> Propanoyl-CoA. Reaction R09097. No gene is listed for this step.

Phenylacetate degradation, phenylaxetate => acetyl-CoA/succinyl-CoA (module M00878, partly present)
(1) Phenylacetic acid <=> Phenylacetyl-CoA. ATP + Phenylacetic acid + CoA <=> AMP + Diphosphate + Phenylacetyl-CoA (R02539, EC 6.2.1.30). Catalysed by phenylacetate-CoA ligase: paaK (QRX60_03005).
(2) Phenylacetyl-CoA <=> 2-(1,2-Epoxy-1,2-dihydrophenyl)acetyl-CoA. Phenylacetyl-CoA + Oxygen + NADPH + H+ <=> 2-(1,2-Epoxy-1,2-dihydrophenyl)acetyl-CoA + H2O + NADP+ (R09838, EC 1.14.13.149). Catalysed by ring-1,2-phenylacetyl-CoA epoxidase subunit PaaA: paaA (QRX60_02990); ring-1,2-phenylacetyl-CoA epoxidase subunit PaaB: paaB (QRX60_02985); ring-1,2-phenylacetyl-CoA epoxidase subunit PaaC: paaC (QRX60_02980); ring-1,2-phenylacetyl-CoA epoxidase subunit PaaD: paaD (QRX60_02975); ring-1,2-phenylacetyl-CoA epoxidase subunit PaaE: paaE (QRX60_02970).
(3) 2-(1,2-Epoxy-1,2-dihydrophenyl)acetyl-CoA <=> 2-Oxepin-2(3H)-ylideneacetyl-CoA (R09837, EC 5.3.3.18). Catalysed by 2-(1,2-epoxy-1,2-dihydrophenyl)acetyl-CoA isomerase: QRX60_05995, QRX60_16720, QRX60_31765.
(4) 2-Oxepin-2(3H)-ylideneacetyl-CoA <=> 3-Oxo-5,6-dehydrosuberyl-CoA semialdehyde. 2-Oxepin-2(3H)-ylideneacetyl-CoA + H2O <=> 3-Oxo-5,6-dehydrosuberyl-CoA semialdehyde (R09836, EC 3.3.2.12). Catalysed by oxepin-CoA hydrolase / 3-oxo-5,6-dehydrosuberyl-CoA semialdehyde dehydrogenase: paaZ (QRX60_02995).
(5) 3-Oxo-5,6-dehydrosuberyl-CoA semialdehyde <=> 3-Oxo-5,6-dehydrosuberyl-CoA. 3-Oxo-5,6-dehydrosuberyl-CoA semialdehyde + NADP+ + H2O <=> 3-Oxo-5,6-dehydrosuberyl-CoA + NADPH + H+ (R09820, EC 1.2.1.91). Catalysed by oxepin-CoA hydrolase / 3-oxo-5,6-dehydrosuberyl-CoA semialdehyde dehydrogenase: paaZ.
(6) 3-Oxo-5,6-dehydrosuberyl-CoA <=> 5-Carboxy-2-pentenoyl-CoA. 3-Oxo-5,6-dehydrosuberyl-CoA + CoA <=> 5-Carboxy-2-pentenoyl-CoA + Acetyl-CoA (R09839, EC 2.3.1.223). Catalysed by 2-(1,2-epoxy-1,2-dihydrophenyl)acetyl-CoA isomerase: QRX60_05995, QRX60_16720, QRX60_31765.
(7) 5-Carboxy-2-pentenoyl-CoA <=> (3S)-3-Hydroxyadipyl-CoA. 5-Carboxy-2-pentenoyl-CoA + H2O <=> (3S)-3-Hydroxyadipyl-CoA (R06942, EC 4.2.1.17). Catalysed by enoyl-CoA hydratase: QRX60_02770, QRX60_08530, QRX60_28420, QRX60_45365; 3-hydroxyacyl-CoA dehydrogenase / enoyl-CoA hydratase / 3-hydroxybutyryl-CoA epimerase: QRX60_20055.
(8) (3S)-3-Hydroxyadipyl-CoA <=> 3-Oxoadipyl-CoA. (3S)-3-Hydroxyadipyl-CoA + NAD+ <=> 3-Oxoadipyl-CoA + NADH + H+ (R06941, EC 1.1.1.157, 1.1.1.35). Catalysed by 3-hydroxybutyryl-CoA dehydrogenase: QRX60_13385, QRX60_13865, QRX60_20750; 3-hydroxyacyl-CoA dehydrogenase / enoyl-CoA hydratase / 3-hydroxybutyryl-CoA epimerase: QRX60_20055.
(9) 3-Oxoadipyl-CoA <=> Succinyl-CoA. Succinyl-CoA + Acetyl-CoA <=> CoA + 3-Oxoadipyl-CoA (R00829, EC 2.3.1.16). Catalysed by acetyl-CoA acyltransferase: QRX60_26505, QRX60_26950, QRX60_34255, QRX60_37475.

Lysine degradation, bacteria, L-lysine => glutarate => succinate/acetyl-CoA (module M00957, partly present)
(1) L-Lysine <=> 5-Aminopentanamide. L-Lysine + Oxygen <=> 5-Aminopentanamide + CO2 + H2O (R00449, EC 1.13.12.2). Catalysed by lysine 2-monooxygenase: QRX60_24320.
(2) 5-Aminopentanamide <=> 5-Aminopentanoate. 5-Aminopentanamide + H2O <=> 5-Aminopentanoate + Ammonia (R02273, EC 3.5.1.30). Catalysed by 5-aminopentanamidase: QRX60_24325.
(3) 5-Aminopentanoate <=> 5-Oxopentanoate. 5-Aminopentanoate + 2-Oxoglutarate <=> 5-Oxopentanoate + L-Glutamate (R02274, EC 2.6.1.48). Catalysed by 4-aminobutyrate aminotransferase / (S)-3-amino-2-methylpropionate transaminase / 5-aminovalerate transaminase: gabT (QRX60_05325).
(4) 5-Oxopentanoate <=> Glutarate. 5-Oxopentanoate + NAD+ + H2O <=> Glutarate + NADH + H+ (R02401, EC 1.2.1.20). Catalysed by succinate-semialdehyde dehydrogenase / glutarate-semialdehyde dehydrogenase: QRX60_20160, QRX60_26100, QRX60_42385, QRX60_46335.
(5) Glutarate + 2-Oxoglutarate <=> (S)-2-Hydroxyglutarate + Succinate. Reaction R12216. No gene is listed for this step.
(6) (S)-2-Hydroxyglutarate <=> 2-Oxoglutarate. (S)-2-Hydroxyglutarate + Quinone <=> 2-Oxoglutarate + Hydroquinone (R12217, EC 1.1.5.13). Catalysed by (S)-2-hydroxyglutarate dehydrogenase: lhgO (QRX60_10445).
(7) From the product of step 4: Glutarate <=> Glutaryl-CoA. Reaction R13035. No gene is listed for this step.
(8) Glutaryl-CoA <=> Crotonoyl-CoA. Glutaryl-CoA + Electron-transferring flavoprotein <=> Crotonoyl-CoA + Reduced electron-transferring flavoprotein + CO2 (R02488, EC 1.3.8.6). Catalysed by glutaryl-CoA dehydrogenase: QRX60_25080, QRX60_45425, QRX60_47670, QRX60_48735.
(9) Crotonoyl-CoA <=> (S)-3-Hydroxybutanoyl-CoA. (S)-3-Hydroxybutanoyl-CoA <=> Crotonoyl-CoA + H2O (R03026, EC 4.2.1.17). Catalysed by enoyl-CoA hydratase: QRX60_02770, QRX60_08530, QRX60_28420, QRX60_45365; 3-hydroxyacyl-CoA dehydrogenase / enoyl-CoA hydratase / 3-hydroxybutyryl-CoA epimerase: QRX60_20055.
(10) (S)-3-Hydroxybutanoyl-CoA <=> Acetoacetyl-CoA. (S)-3-Hydroxybutanoyl-CoA + NAD+ <=> Acetoacetyl-CoA + NADH + H+ (R01975, EC 1.1.1.35). Catalysed by 3-hydroxyacyl-CoA dehydrogenase / enoyl-CoA hydratase / 3-hydroxybutyryl-CoA epimerase: QRX60_20055.
(11) Acetoacetyl-CoA <=> Acetyl-CoA. 2 Acetyl-CoA <=> CoA + Acetoacetyl-CoA (R00238, EC 2.3.1.16, 2.3.1.9). Catalysed by acetyl-CoA C-acetyltransferase: QRX60_02930, QRX60_12230, QRX60_18820, QRX60_20050, QRX60_24275, QRX60_26540, QRX60_30415; acetyl-CoA acyltransferase: QRX60_26505, QRX60_26950, QRX60_34255, QRX60_37475.

F420 biosynthesis, archaea (module M00378, partly present)
(1) 5-Amino-6-(1-D-ribitylamino)uracil <=> 5-Amino-5-(4-hydroxybenzyl)-6-(D-ribitylimino)-5,6-dihydrouracil. 5-Amino-6-(1-D-ribitylamino)uracil + L-Tyrosine + S-Adenosyl-L-methionine <=> 5-Amino-5-(4-hydroxybenzyl)-6-(D-ribitylimino)-5,6-dihydrouracil + Iminoglycine + L-Methionine + 5'-Deoxyadenosine (R12161, EC 2.5.1.147). Catalysed by FO synthase: QRX60_24495.
(2) 5-Amino-5-(4-hydroxybenzyl)-6-(D-ribitylimino)-5,6-dihydrouracil <=> 7,8-Didemethyl-8-hydroxy-5-deazariboflavin. 5-Amino-5-(4-hydroxybenzyl)-6-(D-ribitylimino)-5,6-dihydrouracil + S-Adenosyl-L-methionine <=> 7,8-Didemethyl-8-hydroxy-5-deazariboflavin + Ammonia + L-Methionine + 5'-Deoxyadenosine (R12162, EC 4.3.1.32). Catalysed by FO synthase: QRX60_24495.
(3) New starting compound: (2S)-2-Phospholactate <=> (2S)-Lactyl-2-diphospho-5'-guanosine. (2S)-2-Phospholactate + GTP <=> (2S)-Lactyl-2-diphospho-5'-guanosine + Diphosphate (R09397, EC 2.7.7.68). Catalysed by 2-phospho-L-lactate/phosphoenolpyruvate guanylyltransferase: cofC (QRX60_02045).
(4) (2S)-Lactyl-2-diphospho-5'-guanosine + 7,8-Didemethyl-8-hydroxy-5-deazariboflavin <=> Coenzyme F420-0. 7,8-Didemethyl-8-hydroxy-5-deazariboflavin + (2S)-Lactyl-2-diphospho-5'-guanosine <=> Coenzyme F420-0 + GMP (R09398, EC 2.7.8.28). Catalysed by LPPG:FO 2-phospho-L-lactate transferase: cofD (QRX60_06180).
(5) Coenzyme F420-0 <=> Coenzyme F420-1. Coenzyme F420-0 + GTP + L-Glutamate <=> Coenzyme F420-1 + GDP + Orthophosphate (R09399, EC 6.3.2.31). Catalysed by dehydro coenzyme F420 reductase / coenzyme F420-0:L-glutamate ligase / coenzyme F420-1:gamma-L-glutamate ligase: QRX60_06185.
(6) Coenzyme F420-1 <=> Coenzyme F420. Coenzyme F420-1 + GTP + L-Glutamate <=> Coenzyme F420 + GDP + Orthophosphate (R09400, EC 6.3.2.34). Catalysed by dehydro coenzyme F420 reductase / coenzyme F420-0:L-glutamate ligase / coenzyme F420-1:gamma-L-glutamate ligase: QRX60_06185.

Denitrification, nitrate => nitrogen (module M00529, partly present)
(1) Nitrate <=> Nitrite. Reaction R00798 (QRX60_05700, QRX60_03615, QRX60_28695, narH, QRX60_05705, narI), as in step 1 of module M00530.
(2) Nitrite <=> Nitric oxide. Nitric oxide + H2O + Ferricytochrome c <=> Nitrite + Ferrocytochrome c + H+ (R00783, EC 1.7.2.1). Catalysed by nitrite reductase (NO-forming): QRX60_28680. Alternatively: Nitric oxide + H2O + Oxidized azurin <=> Nitrite + Reduced azurin + H+ (R00785, EC 1.7.2.1). Catalysed by nitrite reductase (NO-forming): QRX60_28680.
(3) Nitric oxide <=> Nitrous oxide. Reaction R00294. No gene is listed for this step.
(4) Nitrous oxide <=> Nitrogen. Reaction R02804. No gene is listed for this step.

Catechol ortho-cleavage, catechol => 3-oxoadipate (module M00568, partly present)
(1) Catechol <=> cis,cis-Muconate. Catechol + Oxygen <=> cis,cis-Muconate (R00817, EC 1.13.11.1). Catalysed by catechol 1,2-dioxygenase: QRX60_44340, catA (QRX60_45105).
(2) cis,cis-Muconate <=> (S)-5-Oxo-2,5-dihydrofuran-2-acetate. Reaction R06989. No gene is listed for this step.
(3) (S)-5-Oxo-2,5-dihydrofuran-2-acetate <=> 2-Oxo-2,3-dihydrofuran-5-acetate (R06990, EC 5.3.3.4). Catalysed by muconolactone D-isomerase: catC (QRX60_45110).
(4) 2-Oxo-2,3-dihydrofuran-5-acetate <=> 3-Oxoadipate. 2-Oxo-2,3-dihydrofuran-5-acetate + H2O <=> 3-Oxoadipate (R02991, EC 3.1.1.24). Catalysed by 3-oxoadipate enol-lactonase: pcaD (QRX60_01395), QRX60_22800.

Further reactions
Acetyl-CoA <=> Malonyl-CoA. ATP + Acetyl-CoA + HCO3- <=> ADP + Orthophosphate + Malonyl-CoA (R00742, EC 6.4.1.2). Catalysed by acetyl-CoA/propionyl-CoA/long-chain acyl-CoA carboxylase, biotin carboxylase, biotin carboxyl carrier protein: QRX60_06625.
3-Hydroxypropionyl-CoA <=> Propenoyl-CoA. 3-Hydroxypropionyl-CoA <=> Propenoyl-CoA + H2O (R03045, EC 4.2.1.17). Catalysed by enoyl-CoA hydratase: QRX60_02770, QRX60_08530, QRX60_28420, QRX60_45365; 3-hydroxyacyl-CoA dehydrogenase / enoyl-CoA hydratase / 3-hydroxybutyryl-CoA epimerase: QRX60_20055.
Propanoyl-CoA <=> (S)-Methylmalonyl-CoA. ATP + Propanoyl-CoA + HCO3- <=> ADP + Orthophosphate + (S)-Methylmalonyl-CoA (R01859, EC 6.4.1.3). Catalysed by acetyl-CoA/propionyl-CoA/long-chain acyl-CoA carboxylase, biotin carboxylase, biotin carboxyl carrier protein: QRX60_06625; propionyl-CoA/long-chain acyl-CoA carboxylase carboxyl transferase subunit: QRX60_06560; acyl-CoA carboxylase epsilon subunit: QRX60_04015, QRX60_06565, QRX60_51195.
(S)-Methylmalonyl-CoA <=> (R)-Methylmalonyl-CoA. (R)-Methylmalonyl-CoA <=> (S)-Methylmalonyl-CoA (R02765, EC 5.1.99.1). Catalysed by methylmalonyl-CoA/ethylmalonyl-CoA epimerase: mce (QRX60_02935).
(R)-Methylmalonyl-CoA <=> Succinyl-CoA (R00833, EC 5.4.99.2). Catalysed by methylmalonyl-CoA mutase: scpA (QRX60_06715), QRX60_06720.
3-Methylfumaryl-CoA <=> (3S)-Citramalyl-CoA. 3-Methylfumaryl-CoA + H2O <=> (3S)-Citramalyl-CoA (R09282, EC 4.2.1.153). Catalysed by 3-methylfumaryl-CoA hydratase: QRX60_32590, QRX60_44740.
(3S)-Citramalyl-CoA <=> Acetyl-CoA + Pyruvate (R00237, EC 4.1.3.25). Catalysed by malyl-CoA/(S)-citramalyl-CoA lyase: QRX60_11095.
(2S)-Ethylmalonyl-CoA <=> (2R)-Ethylmalonyl-CoA (R09979, EC 5.1.99.1). Catalysed by methylmalonyl-CoA/ethylmalonyl-CoA epimerase: mce.
(2R)-Ethylmalonyl-CoA <=> (2S)-Methylsuccinyl-CoA (R09292, EC 5.4.99.63). Catalysed by ethylmalonyl-CoA mutase: QRX60_20670.
L-Lysine <=> D-Lysine (R00460, EC 5.1.1.10). Catalysed by amino-acid racemase: QRX60_20925.
Glycine <=> L-Serine. 5,10-Methylenetetrahydrofolate + Glycine + H2O <=> Tetrahydrofolate + L-Serine (R00945, EC 2.1.2.1). Catalysed by glycine hydroxymethyltransferase: glyA (QRX60_01625), glyA (QRX60_14605), glyA (QRX60_21885).
Hydroxypyruvate <=> D-Glycerate. D-Glycerate + NAD+ <=> Hydroxypyruvate + NADH + H+ (R01388, EC 1.1.1.26). Catalysed by glyoxylate reductase: QRX60_01460.
D-Glycerate <=> 2-Phospho-D-glycerate. D-Glycerate + ATP <=> 2-Phospho-D-glycerate + ADP (R08572, EC 2.7.1.165). Catalysed by glycerate 2-kinase: QRX60_01465, QRX60_37310.
2-Phospho-D-glycerate <=> Phosphoenolpyruvate. 2-Phospho-D-glycerate <=> Phosphoenolpyruvate + H2O (R00658, EC 4.2.1.11). Catalysed by enolase 1/2/3: eno (QRX60_18465), eno (QRX60_42370).
p-Tolualdehyde <=> Toluate. p-Tolualdehyde + NADP+ + H2O <=> Toluate + NADPH + H+ (R05289, EC 1.2.1.28). Catalysed by benzaldehyde dehydrogenase (NAD): QRX60_45845.
2-Methylbenzaldehyde <=> o-Toluate. 2-Methylbenzaldehyde + NADP+ + H2O <=> o-Toluate + NADPH + H+ (R05663, EC 1.2.1.28). Catalysed by benzaldehyde dehydrogenase (NAD): QRX60_45845.
3-Methylbenzaldehyde <=> m-Methylbenzoate. 3-Methylbenzaldehyde + NADP+ + H2O <=> m-Methylbenzoate + NADPH + H+ (R05664, EC 1.2.1.28). Catalysed by benzaldehyde dehydrogenase (NAD): QRX60_45845.
cis-2,3-Dihydro-2,3-dihydroxybiphenyl <=> Biphenyl-2,3-diol. cis-2,3-Dihydro-2,3-dihydroxybiphenyl + NAD+ <=> Biphenyl-2,3-diol + NADH + H+ (R05239, EC 1.3.1.56). Catalysed by cis-2,3-dihydrobiphenyl-2,3-diol dehydrogenase: hcaB (QRX60_29010).
cis-2,3-Dihydro-2,3-dihydroxy-4'-chlorobiphenyl <=> 2,3-Dihydroxy-4'-chlorobiphenyl. cis-2,3-Dihydro-2,3-dihydroxy-4'-chlorobiphenyl + NAD+ <=> 2,3-Dihydroxy-4'-chlorobiphenyl + NADH + H+ (R05241, EC 1.3.1.56). Catalysed by cis-2,3-dihydrobiphenyl-2,3-diol dehydrogenase: hcaB.
5,10-Methylenetetrahydromethanopterin <=> 5-Methyl-5,6,7,8-tetrahydromethanopterin. 5,10-Methylenetetrahydromethanopterin + Reduced coenzyme F420 <=> 5-Methyl-5,6,7,8-tetrahydromethanopterin + Coenzyme F420 (R04464, EC 1.5.98.2). Catalysed by 5,10-methylenetetrahydromethanopterin reductase: QRX60_31140.
6-Hydroxypseudooxynicotine <=> 2,6-Dihydroxypseudooxynicotine. 6-Hydroxypseudooxynicotine + Acceptor + H2O <=> 2,6-Dihydroxypseudooxynicotine + Reduced acceptor (R07514, EC 1.5.99.14). Catalysed by 6-hydroxypseudooxynicotine dehydrogenase subunit alpha: QRX60_45470.
Acetate <=> Acetyl phosphate. ATP + Acetate <=> ADP + Acetyl phosphate (R00315, EC 2.7.2.1). Catalysed by acetate kinase: QRX60_41280.
Acetate <=> Acetyl-CoA. ATP + Acetate + CoA <=> AMP + Diphosphate + Acetyl-CoA (R00235, EC 6.2.1.1). Catalysed by acetyl-CoA synthetase: acs (QRX60_14390), QRX60_39005, acsA (QRX60_41670), QRX60_43605.
